Acylglycerides metabolism in Homo sapiens
Subsystem of blankName (saracardoso/Metabolic_Models), a genome-scale metabolic model of Homo sapiens. It holds 21 reactions and 39 genes.

reaction | equation | compartment | EC | gene rule | PMID
MAR00001 | chylomicron → chylomicron remnant + 77243 TAG-chylomicron pool | extracellular | 3.1.1.34, 3.1.1.23 | MGLL or ABHD12 or SDC1 or HSPG2 or ABHD6 or LPL or GPIHBP1 | 3942763, 1279089, 5057882, 8728311, 16200213 Closed in the default model.
MAR00002 | H2O + TAG-chylomicron pool → 1,2-diacylglycerol-chylomicron pool + fatty acid-chylomicron pool | extracellular | 3.1.1.34 | LPL | - Closed in the default model.
MAR00003 | 1,2-diacylglycerol-chylomicron pool + H2O → 1-acylglycerol-chylomicron pool + fatty acid-chylomicron pool | extracellular | 3.1.1.3 | PNPLA4 or LIPE or PNPLA3 or LIPG or AADAC or DAGLA or DAGLB or LIPC or CEL or PNLIP or PNPLA2 or LIPF or PNLIPRP1 or PNLIPRP3 or PNLIPRP2 | 11040182, 1379598, 11812220, 15224187 Closed in the default model.
MAR00005 | 1-acylglycerol-chylomicron pool + H2O → glycerol + fatty acid-chylomicron pool | cytosol | 3.1.1.23 | MGLL or ABHD12 or ABHD6 | 2318975, 15272052, 8526865, 889853, 9341166 Closed in the default model.
MAR00449 | FAD + sn-glycerol-3-phosphate → DHAP + FADH2 | mitochondria | 1.1.5.3 | GPD2 | 7821823, 8687421, 8163052 Closed in the default model.
MAR00668 | 1,2-diacylglycerol-LD-PI pool + H2O → 1-acylglycerol-LD-PI pool + H+ + fatty acid pool | cytosol | 3.1.1.3 | PNPLA4 or LIPE or PNPLA3 or LIPG or AADAC or DAGLA or DAGLB or LIPC or CEL or PNLIP or PNPLA2 or LIPF or PNLIPRP1 or PNLIPRP3 or PNLIPRP2 | 11812220, 15224187
MAR00683 | 1-acylglycerol-LD-PI pool + H2O → glycerol + H+ + fatty acid pool | cytosol | 3.1.1.23 | MGLL or ABHD12 or ABHD6 | 15272052, 8526865, 889853, 9341166
MAR00669 | 1,2-diacylglycerol-LD-PC pool + H2O → 1-acylglycerol-LD-PC pool + H+ + fatty acid pool | cytosol | 3.1.1.3 | PNPLA4 or LIPE or PNPLA3 or LIPG or AADAC or DAGLA or DAGLB or LIPC or CEL or PNLIP or PNPLA2 or LIPF or PNLIPRP1 or PNLIPRP3 or PNLIPRP2 | 11812220, 15224187 Closed in the default model.
MAR00680 | 1-acylglycerol-LD-PC pool + H2O → glycerol + H+ + fatty acid pool | cytosol | 3.1.1.23 | MGLL or ABHD12 or ABHD6 | 15272052, 8526865, 889853, 9341166 Closed in the default model.
MAR00670 | 1,2-diacylglycerol-LD-PE pool + H2O → 1-acylglycerol-LD-PE pool + H+ + fatty acid pool | cytosol | 3.1.1.3 | PNPLA4 or LIPE or PNPLA3 or LIPG or AADAC or DAGLA or DAGLB or LIPC or CEL or PNLIP or PNPLA2 or LIPF or PNLIPRP1 or PNLIPRP3 or PNLIPRP2 | 11812220, 15224187
MAR00681 | 1-acylglycerol-LD-PE pool + H2O → glycerol + H+ + fatty acid pool | cytosol | 3.1.1.23 | MGLL or ABHD12 or ABHD6 | 15272052, 8526865, 889853, 9341166
MAR00671 | 1,2-diacylglycerol-LD-PS pool + H2O → 1-acylglycerol-LD-PS pool + H+ + fatty acid pool | cytosol | 3.1.1.3 | PNPLA4 or LIPE or PNPLA3 or LIPG or AADAC or DAGLA or DAGLB or LIPC or CEL or PNLIP or PNPLA2 or LIPF or PNLIPRP1 or PNLIPRP3 or PNLIPRP2 | 11812220, 15224187 Closed in the default model.
MAR00682 | 1-acylglycerol-LD-PS pool + H2O → glycerol + H+ + fatty acid pool | cytosol | 3.1.1.23 | MGLL or ABHD12 or ABHD6 | 15272052, 8526865, 889853, 9341166 Closed in the default model.
MAR00672 | 1,2-diacylglycerol-LD-SM pool + H2O → 1-acylglycerol-LD-SM pool + H+ + fatty acid pool | cytosol | 3.1.1.3 | PNPLA4 or LIPE or PNPLA3 or LIPG or AADAC or DAGLA or DAGLB or LIPC or CEL or PNLIP or PNPLA2 or LIPF or PNLIPRP1 or PNLIPRP3 or PNLIPRP2 | 11812220, 15224187 Closed in the default model.
MAR00684 | 1-acylglycerol-LD-SM pool + H2O → glycerol + H+ + fatty acid pool | cytosol | 3.1.1.23 | MGLL or ABHD12 or ABHD6 | 15272052, 8526865, 889853, 9341166 Closed in the default model.
MAR07588 | DHAP + acyl-CoA pool → acylglycerone-phosphate + CoA | cytosol | 2.3.1.42 | GNPAT | -
MAR00604 | 1,2-diacylglycerol-LD-TAG pool + ATP → ADP + H+ + phosphatidate-LD-TAG pool | cytosol | 2.7.1.107 | DGKG or DGKA or DGKD or DGKH or DGKB or DGKQ or DGKZ or DGKE or DGKI or DGKK | - Closed in the default model.
MAR00605 | 1,2-diacylglycerol-LD-TAG pool + acyl-CoA pool → CoA + TAG-LD pool | cytosol | 2.3.1.20, 2.3.1.22 | DGAT2 or MOGAT3 or MOGAT1 or MOGAT2 or DGAT1 | 9789033 Closed in the default model.
MAR00665 | H2O + TAG-LD pool → 1,2-diacylglycerol-LD-TAG pool + H+ + fatty acid pool | cytosol | 3.1.1.3 | PNPLA4 or LIPE or PNPLA3 or LIPG or AADAC or DAGLA or DAGLB or LIPC or CEL or PNLIP or PNPLA2 or LIPF or PNLIPRP1 or PNLIPRP3 or PNLIPRP2 | 11812220, 15224187 Closed in the default model.
MAR00667 | 1,2-diacylglycerol-LD-TAG pool + H2O → 1-acylglycerol-LD-TG1 pool + H+ + fatty acid pool | cytosol | 3.1.1.3 | PNPLA4 or LIPE or PNPLA3 or LIPG or AADAC or DAGLA or DAGLB or LIPC or CEL or PNLIP or PNPLA2 or LIPF or PNLIPRP1 or PNLIPRP3 or PNLIPRP2 | 11812220, 15224187 Closed in the default model.
MAR00679 | 1-acylglycerol-LD-TG1 pool + H2O → glycerol + H+ + fatty acid pool | cytosol | 3.1.1.23 | MGLL or ABHD12 or ABHD6 | 15272052, 8526865, 889853, 9341166 Closed in the default model.